Pathway: Streptomycin biosynthesis - Prochlorococcus marinus MIT 9313
KEGG pathway pmt00521
Organism: Prochlorococcus marinus MIT 9313 (Prokaryotes > Bacteria > Cyanobacteriota > Prochlorococcus)
The steps and any description are KEGG's general ones. This genome's genes are matched to them by orthology.
Class: Metabolism > Biosynthesis of other secondary metabolites

[dTDP-L-Rha biosynthesis, Glc-1P => dTDP-L-Rha (module M00793, complete in this genome)]
1) D-Glucose 1-phosphate => dTDP-glucose. dTTP + D-Glucose 1-phosphate <=> Diphosphate + dTDP-glucose (R02328, EC 2.7.7.24). Catalysed by glucose-1-phosphate thymidylyltransferase: PMT_0112.
2) dTDP-glucose => dTDP-4-oxo-6-deoxy-D-glucose. dTDP-glucose <=> dTDP-4-oxo-6-deoxy-D-glucose + H2O (R06513, EC 4.2.1.46). Catalysed by dTDP-glucose 4,6-dehydratase: PMT_0115.
3) dTDP-4-oxo-6-deoxy-D-glucose <=> dTDP-4-dehydro-beta-L-rhamnose (R06514, EC 5.1.3.13). Catalysed by dTDP-4-dehydrorhamnose 3,5-epimerase: PMT_0113.
4) dTDP-4-dehydro-beta-L-rhamnose => dTDP-L-rhamnose. dTDP-L-rhamnose + NADP+ <=> dTDP-4-dehydro-beta-L-rhamnose + NADPH + H+ (R02777, EC 1.1.1.133). Catalysed by dTDP-4-dehydrorhamnose reductase: PMT_0114.

[Further reactions]
  D-Glucose 1-phosphate <=> D-Glucose 6-phosphate (R08639, EC 5.4.2.2). Catalysed by phosphoglucomutase: PMT_1614.
  1D-myo-Inositol 3-phosphate => myo-Inositol. 1D-myo-Inositol 3-phosphate + H2O <=> myo-Inositol + Orthophosphate (R01187, EC 3.1.3.25). Catalysed by myo-inositol-1(or 4)-monophosphatase: PMT_0183, PMT_0699.
  D-Glucose => D-Glucose 6-phosphate. ATP + D-Glucose <=> ADP + D-Glucose 6-phosphate (R00299, EC 2.7.1.2). Catalysed by glucokinase: PMT_0425; glucokinase: PMT_0437.

[Modules complete in this genome]
  dTDP-L-Rha biosynthesis, Glc-1P => dTDP-L-Rha (M00793)
